Pathway: Pyruvate metabolism - Corynebacterium diphtheriae HC04
KEGG pathway cda00620
Organism: Corynebacterium diphtheriae HC04 (Prokaryotes > Bacteria > Actinomycetota > Corynebacterium)
The steps and any description are KEGG's general ones. This genome's genes are matched to them by orthology.
Class: Metabolism > Carbohydrate metabolism

## Pyruvate oxidation, pyruvate => acetyl-CoA (module M00307, complete in this genome)
1) Pyruvate + Thiamin diphosphate => 2-(alpha-Hydroxyethyl)thiamine diphosphate. Pyruvate + Thiamin diphosphate <=> 2-(alpha-Hydroxyethyl)thiamine diphosphate + CO2 (R00014, EC 1.2.4.1). Catalysed by pyruvate dehydrogenase E1 component: aceE (CDHC04_1585).
2) 2-(alpha-Hydroxyethyl)thiamine diphosphate + Enzyme N6-(lipoyl)lysine <=> [Dihydrolipoyllysine-residue acetyltransferase] S-acetyldihydrolipoyllysine + Thiamin diphosphate (R03270, EC 1.2.4.1). Catalysed by pyruvate dehydrogenase E1 component: aceE.
3) [Dihydrolipoyllysine-residue acetyltransferase] S-acetyldihydrolipoyllysine <=> Acetyl-CoA + Enzyme N6-(dihydrolipoyl)lysine. Acetyl-CoA + Enzyme N6-(dihydrolipoyl)lysine <=> CoA + [Dihydrolipoyllysine-residue acetyltransferase] S-acetyldihydrolipoyllysine (R02569, EC 2.3.1.12). Catalysed by pyruvate dehydrogenase E2 component (dihydrolipoyllysine-residue acetyltransferase): sucB (CDHC04_1551).
* Alternative to steps 1-3: Pyruvate => Acetyl-CoA. Pyruvate + CoA + NAD+ <=> Acetyl-CoA + CO2 + NADH + H+ (R00209, EC 1.2.1.104). Catalysed by pyruvate dehydrogenase E1 component: aceE; dihydrolipoyl dehydrogenase: lpd (CDHC04_0278); pyruvate dehydrogenase E2 component (dihydrolipoyllysine-residue acetyltransferase): sucB.
4) Enzyme N6-(dihydrolipoyl)lysine <=> Enzyme N6-(lipoyl)lysine. Enzyme N6-(dihydrolipoyl)lysine + NAD+ <=> Enzyme N6-(lipoyl)lysine + NADH + H+ (R07618, EC 1.8.1.4). Catalysed by dihydrolipoyl dehydrogenase: lpd.

## Phosphate acetyltransferase-acetate kinase pathway, acetyl-CoA => acetate (module M00579, complete in this genome)
1) Acetyl-CoA <=> Acetyl phosphate. Acetyl-CoA + Orthophosphate <=> CoA + Acetyl phosphate (R00230, EC 2.3.1.8). Catalysed by phosphate acetyltransferase: pta (CDHC04_1977).
2) Acetyl phosphate <=> Acetate. ATP + Acetate <=> ADP + Acetyl phosphate (R00315, EC 2.7.2.1). Catalysed by acetate kinase: ackA (CDHC04_1976).

## CAM (Crassulacean acid metabolism), dark (module M00168, complete in this genome)
1) Phosphoenolpyruvate + CO2 => Oxaloacetate. Orthophosphate + Oxaloacetate <=> H2O + Phosphoenolpyruvate + CO2 (R00345, EC 4.1.1.31). Catalysed by phosphoenolpyruvate carboxylase: ppc (CDHC04_1038).
2) Oxaloacetate <=> (S)-Malate. (S)-Malate + NAD+ <=> Oxaloacetate + NADH + H+ (R00342, EC 1.1.1.37). Catalysed by malate dehydrogenase: mdh (CDHC04_1694).

## Further reactions
* Phosphoenolpyruvate => Pyruvate. ATP + Pyruvate <=> ADP + Phosphoenolpyruvate (R00200, EC 2.7.1.40). Catalysed by pyruvate kinase: pyk (CDHC04_1466).
* Acetyl phosphate => Acetate. Acetyl phosphate + H2O <=> Acetate + Orthophosphate (R00317, EC 3.6.1.7). Catalysed by acylphosphatase: CDHC04_1454.
* Acetyl-CoA + Formate <=> Pyruvate. Acetyl-CoA + Formate <=> CoA + Pyruvate (R00212, EC 2.3.1.54). Catalysed by formate C-acetyltransferase: pflB (CDHC04_0291).
* Pyruvate => Oxaloacetate. ATP + Pyruvate + HCO3- <=> ADP + Orthophosphate + Oxaloacetate (R00344, EC 6.4.1.1). Catalysed by pyruvate carboxylase: pyc (CDHC04_0553).
* Pyruvate => Acetate. Pyruvate + Ubiquinone + H2O <=> Acetate + Ubiquinol + CO2 (R03145, EC 1.2.5.1). Catalysed by pyruvate dehydrogenase (quinone): CDHC04_1831.
* Acetate <=> Acetyl-CoA. Succinyl-CoA + Acetate <=> Acetyl-CoA + Succinate (R10343, EC 2.8.3.18). Catalysed by succinyl-CoA:acetate CoA-transferase: cat1 (CDHC04_1791).
* Acetyl-CoA => Malonyl-CoA. ATP + Acetyl-CoA + HCO3- <=> ADP + Orthophosphate + Malonyl-CoA (R00742, EC 6.4.1.2). Catalysed by acetyl-CoA/propionyl-CoA/long-chain acyl-CoA carboxylase, biotin carboxylase, biotin carboxyl carrier protein: accBC (CDHC04_0556).
* Acetyl-CoA => alpha-Isopropylmalate. alpha-Isopropylmalate + CoA <=> Acetyl-CoA + 3-Methyl-2-oxobutanoic acid + H2O (R01213, EC 2.3.3.13). Catalysed by 2-isopropylmalate synthase: leuA (CDHC04_0183).
* Phosphoenolpyruvate => Pyruvate. Nucleoside triphosphate + Pyruvate <=> NDP + Phosphoenolpyruvate (R02320, EC 2.7.1.40). Catalysed by pyruvate kinase: pyk.
* Oxaloacetate <=> Phosphoenolpyruvate. GTP + Oxaloacetate <=> GDP + Phosphoenolpyruvate + CO2 (R00431, EC 4.1.1.32). Catalysed by phosphoenolpyruvate carboxykinase (GTP): pck (CDHC04_2094).
* Oxaloacetate <=> Phosphoenolpyruvate. ITP + Oxaloacetate <=> IDP + Phosphoenolpyruvate + CO2 (R00726, EC 4.1.1.32). Catalysed by phosphoenolpyruvate carboxykinase (GTP): pck.
* (S)-Malate <=> Fumarate. (S)-Malate <=> Fumarate + H2O (R01082, EC 4.2.1.2). Catalysed by fumarate hydratase, class II: fum (CDHC04_0852).
* (S)-Malate <=> Oxaloacetate. (S)-Malate + FAD <=> Oxaloacetate + FADH2 (R01257, EC 1.1.5.4). Catalysed by malate dehydrogenase (quinone): mqo (CDHC04_1413).
* (S)-Lactate <=> Pyruvate. (S)-Lactate + NAD+ <=> Pyruvate + NADH + H+ (R00703, EC 1.1.1.27). Catalysed by L-lactate dehydrogenase: ldh1 (CDHC04_0337), CDHC04_2165.
* Acetaldehyde <=> Acetate. Acetaldehyde + NADP+ + H2O <=> Acetate + NADPH + H+ (R00711, EC 1.2.1.-). Catalysed by aldehyde dehydrogenase: aldA (CDHC04_2040).
* Ethanol <=> Acetaldehyde. Ethanol + NAD+ <=> Acetaldehyde + NADH + H+ (R00754, EC 1.1.1.1). Catalysed by alcohol dehydrogenase, propanol-preferring: adhA (CDHC04_2039).
* (R)-S-Lactoylglutathione => (R)-Lactate. (R)-S-Lactoylglutathione + H2O <=> Glutathione + (R)-Lactate (R01736, EC 3.1.2.6). Catalysed by hydroxyacylglutathione hydrolase: CDHC04_1269.

## Modules complete in this genome
* Phosphate acetyltransferase-acetate kinase pathway, acetyl-CoA => acetate (M00579)
* CAM (Crassulacean acid metabolism), dark (M00168)
* Pyruvate oxidation, pyruvate => acetyl-CoA (M00307)
